Amino acids and related molecules in Lactobacillus animalis KCTC 3501 DSM 20602
Subsystem of EMBL GEMs Lactobacillus animalis KCTC 3501 DSM 20602, a genome-scale metabolic model of Lactobacillus animalis KCTC 3501 DSM 20602. It holds 8 reactions and 6 genes.
The model file names no subsystems; reactions are grouped by the subsystem or pathway that their identifiers have in BiGG, VMH, KEGG or MetaCyc, so a group may be only a fragment of its pathway.

reaction | equation | compartment | EC | gene rule | PMID
APATi: Tetrahydrodipicolinate acetyltransferase | Acetyl-CoA + H2O + 2,3,4,5-Tetrahydrodipicolinate → CoA + N Acetyl L 2 amino 6 oxopimelate | cytosol | 2.3.1.-, 2.3.1.89 | dapD [WP_010688994_1] | -
APTA1i: Acetyl L L diaminopimelate aminotransferase | L-Glutamate + N Acetyl L 2 amino 6 oxopimelate → 2-Oxoglutarate + N6 Acetyl LL 2 6 diaminopimelate | cytosol | - | WP_010689062.1 | -
ADPDA: N6 acetyl LL 2 6 diaminoheptanedioate amidohydrolase | H2O + N6 Acetyl LL 2 6 diaminopimelate ⇌ LL-2,6-Diaminoheptanedioate + Acetate | cytosol | - | WP_010688995.1 | -
TRPAS1: Tryptophanase  L cysteine | L-Cysteine + H2O → H+ + Hydrogen sulfide + Ammonium + Pyruvate | cytosol | 4.4.1.1, 4.4.1.28, 4.4.1.8 | WP_010688144.1 | -
METSR_R1: L methionine R oxide reductase  trdrd | Reduced thioredoxin + L methionine R oxide → H2O + L-Methionine + Oxidized thioredoxin | cytosol | - | msrB [WP_010689504_1] | -
METSR_R2: L methionine R oxide  H2O2 | Hydrogen peroxide + L-Methionine → H2O + L methionine R oxide | cytosol | - | msrB [WP_010689504_1] | -
METSR_S2: L methionine S oxide reductase  H2O2 | Hydrogen peroxide + L-Methionine → H2O + L Methionine S oxide | cytosol | - | msrA [WP_010689727_1] | -
METSR_S1: L methionine S oxide reductase  trdrd | Reduced thioredoxin + L Methionine S oxide → H2O + L-Methionine + Oxidized thioredoxin | cytosol | 1.8.4.13, 1.8.4.14 | msrA [WP_010689727_1] | -